One subsystem of lane122s000607_bin.1.p (franciscozorrilla/soil_auxo), a genome-scale metabolic model of an organism or community that the file does not name: 94 reactions and 14 genes.
The model file names no subsystems; reactions are grouped by the subsystem or pathway that their identifiers have in BiGG, VMH, KEGG or MetaCyc, so a group may be only a fragment of its pathway.

1. 2-acyl-glycerophospho-ethanolamine acyltransferase (n-C14:0)
   2-Acyl-sn-glycero-3-phosphoethanolamine (n-C14:0) + ATP + Tetradecanoate (n-C14:0) -> AMP + Phosphatidylethanolamine (ditetradecanoyl, n-C14:0) + Diphosphate  (cytosol)
   Genes: NODE_142_length_6319_cov_1_625601_3

2. 2-acyl-glycerophospho-ethanolamine acyltransferase (n-C16:0), EC 2.3.1.40
   2-Acyl-sn-glycero-3-phosphoethanolamine (n-C16:0) + ATP + Hexadecanoate (n-C16:0) -> AMP + Phosphatidylethanolamine (dihexadecanoyl, n-C16:0) + Diphosphate  (cytosol)
   Genes: NODE_142_length_6319_cov_1_625601_3

3. 2-acyl-glycerophospho-ethanolamine acyltransferase (n-C18:0), EC 2.3.1.40
   2-Acyl-sn-glycero-3-phosphoethanolamine (n-C18:0) + ATP + Octadecanoate (n-C18:0) -> AMP + Phosphatidylethanolamine (dioctadecanoyl, n-C18:0) + Diphosphate  (cytosol)
   Genes: NODE_142_length_6319_cov_1_625601_3

4. 2-acyl-glycerophospho-ethanolamine acyltransferase (n-C18:1)
   2-Acyl-sn-glycero-3-phosphoethanolamine (n-C18:1) + ATP + Octadecenoate (n-C18:1) -> AMP + Phosphatidylethanolamine (dioctadec-11-enoyl, n-C18:1) + Diphosphate  (cytosol)
   Genes: NODE_142_length_6319_cov_1_625601_3

5. Acyl-(acyl carrier protein):phosphate acyltransferase (C12:0)
   Dodecanoyl-ACP (n-C12:0ACP) + H+ + Phosphate -> Acyl carrier protein + Dodecanoly-phosphate (n-C12:0)  (cytosol)
   Genes: NODE_34_length_9479_cov_2_413423_9

6. Acyl-phosphate:glycerol-3-phosphate acyltransferase (C12:0)
   Dodecanoly-phosphate (n-C12:0) + Glycerol 3-phosphate -> 1-dodecanoyl-sn-glycerol 3-phosphate + H+ + Phosphate  (cytosol)

7. 1-tetradecanoyl-sn-glycerol 3-phosphate O-acyltransferase (n-C12:0), EC 2.3.1.51
   1-dodecanoyl-sn-glycerol 3-phosphate + Dodecanoyl-ACP (n-C12:0ACP) -> Acyl carrier protein + 1,2-didodecanoyl-sn-glycerol 3-phosphate  (cytosol)

8. CDP-diacylglycerol synthetase (n-C12:0), EC 2.7.7.41
   CTP + H+ + 1,2-didodecanoyl-sn-glycerol 3-phosphate -> CDP-1,2-didodecanoylglycerol + Diphosphate  (cytosol)
   Genes: NODE_142_length_6319_cov_1_625601_4 or NODE_84_length_7530_cov_1_326848_4

9. Phosphatidylglycerol synthase (n-C12:0), EC 2.7.8.5
   CDP-1,2-didodecanoylglycerol + Glycerol 3-phosphate -> CMP + H+ + Phosphatidylglycerophosphate (didodecanoyl, n-C12:0)  (cytosol)
   Genes: NODE_1131_length_2457_cov_2_093697_2

10. Phosphatidylglycerol phosphate phosphatase (n-C14:0), EC 3.1.3.27
   H2O + Phosphatidylglycerophosphate (didodecanoyl, n-C12:0) -> Phosphatidylglycerol (didodecanoyl, n-C12:0) + Phosphate  (cytosol)
   Genes: NODE_84_length_7530_cov_1_326848_2

11. Phosphatidylserine syntase (n-C12:0), EC 2.7.8.8
   CDP-1,2-didodecanoylglycerol + L-Serine -> CMP + H+ + Phosphatidylserine (didodecanoyl, n-C12:0)  (cytosol)
   Genes: NODE_211_length_5621_cov_2_123196_2

12. Phosphatidylserine decarboxylase (n-C12:0), EC 4.1.1.65
   H+ + Phosphatidylserine (didodecanoyl, n-C12:0) -> CO2 + Phosphatidylethanolamine (didodecanoyl, n-C12:0)  (cytosol)
   Genes: NODE_1197_length_2371_cov_2_275501_1 or NODE_211_length_5621_cov_2_123196_3

13. Acyl-(acyl carrier protein):phosphate acyltransferase (C14:1)
   H+ + Phosphate + Cis-tetradec-7-enoyl-[acyl-carrier protein] (n-C14:1) -> Acyl carrier protein + Tetradecanoyl-phosphate (n-C14:1)  (cytosol)
   Genes: NODE_34_length_9479_cov_2_413423_9

14. Acylphosphatase (C14:1)
   H2O + Tetradecanoyl-phosphate (n-C14:1) -> 2 H+ + Phosphate + Tetradecenoate (n-C14:1)  (cytosol)

15. 2-acyl-glycerophospho-ethanolamine acyltransferase (n-C14:1)
   2-Acyl-sn-glycero-3-phosphoethanolamine (n-C14:1) + ATP + Tetradecenoate (n-C14:1) -> AMP + Phosphatidylethanolamine (ditetradec-7-enoyl, n-C14:1) + Diphosphate  (cytosol)
   Genes: NODE_142_length_6319_cov_1_625601_3

16. Acyl-(acyl carrier protein):phosphate acyltransferase (C16:1)
   H+ + Cis-hexadec-9-enoyl-[acyl-carrier protein] (n-C16:1) + Phosphate -> Acyl carrier protein + Hexadecanoyl-phosphate (n-C16:1)  (cytosol)
   Genes: NODE_34_length_9479_cov_2_413423_9

17. Acyl-phosphate:glycerol-3-phosphate acyltransferase (C16:1)
   Glycerol 3-phosphate + Hexadecanoyl-phosphate (n-C16:1) -> 1-hexadec-9-enoyl-sn-glycerol 3-phosphate + H+ + Phosphate  (cytosol)

18. 1-hexadec-7-enoyl-sn-glycerol 3-phosphate O-acyltransferase (n-C16:1), EC 2.3.1.51
   1-hexadec-9-enoyl-sn-glycerol 3-phosphate + Cis-hexadec-9-enoyl-[acyl-carrier protein] (n-C16:1) -> Acyl carrier protein + 1,2-dihexadec-9-enoyl-sn-glycerol 3-phosphate  (cytosol)

19. CDP-diacylglycerol synthetase (n-C16:1), EC 2.7.7.41
   CTP + H+ + 1,2-dihexadec-9-enoyl-sn-glycerol 3-phosphate -> CDP-1,2-dihexadec-9-enoylglycerol + Diphosphate  (cytosol)
   Genes: NODE_142_length_6319_cov_1_625601_4 or NODE_84_length_7530_cov_1_326848_4

20. Phosphatidylglycerol synthase (n-C16:1), EC 2.7.8.5
   CDP-1,2-dihexadec-9-enoylglycerol + Glycerol 3-phosphate -> CMP + H+ + Phosphatidylglycerophosphate (dihexadec-9-enoyl, n-C16:1)  (cytosol)
   Genes: NODE_1131_length_2457_cov_2_093697_2

21. Phosphatidylglycerol phosphate phosphatase (n-C16:1), EC 3.1.3.27
   H2O + Phosphatidylglycerophosphate (dihexadec-9-enoyl, n-C16:1) -> Phosphatidylglycerol (dihexadec-9-enoyl, n-C16:1) + Phosphate  (cytosol)
   Genes: NODE_84_length_7530_cov_1_326848_2

22. Phosphatidylserine syntase (n-C16:1), EC 2.7.8.8
   CDP-1,2-dihexadec-9-enoylglycerol + L-Serine -> CMP + H+ + Phosphatidylserine (dihexadec-9-enoyl, n-C16:1)  (cytosol)
   Genes: NODE_211_length_5621_cov_2_123196_2

23. Phosphatidylserine decarboxylase (n-C16:1), EC 4.1.1.65
   H+ + Phosphatidylserine (dihexadec-9-enoyl, n-C16:1) -> CO2 + Phosphatidylethanolamine (dihexadec-9enoyl, n-C16:1)  (cytosol)
   Genes: NODE_1197_length_2371_cov_2_275501_1 or NODE_211_length_5621_cov_2_123196_3

24. Diacylglycerol kinase (n-C14:0)
   1,2-Diacyl-sn-glycerol (ditetradecanoyl, n-C14:0) + ATP -> ADP + H+ + 1,2-ditetradecanoyl-sn-glycerol 3-phosphate  (cytosol)

25. CDP-diacylglycerol synthetase (n-C14:0), EC 2.7.7.41
   CTP + H+ + 1,2-ditetradecanoyl-sn-glycerol 3-phosphate -> CDP-1,2-ditetradecanoylglycerol + Diphosphate  (cytosol)
   Genes: NODE_142_length_6319_cov_1_625601_4 or NODE_84_length_7530_cov_1_326848_4

26. Phosphatidylglycerol synthase (n-C14:0)
   CDP-1,2-ditetradecanoylglycerol + Glycerol 3-phosphate -> CMP + H+ + Phosphatidylglycerophosphate (ditetradecanoyl, n-C14:0)  (cytosol)
   Genes: NODE_1131_length_2457_cov_2_093697_2

27. Phosphatidylglycerol phosphate phosphatase (n-C14:0)
   H2O + Phosphatidylglycerophosphate (ditetradecanoyl, n-C14:0) -> Phosphatidylglycerol (ditetradecanoyl, n-C14:0) + Phosphate  (cytosol)
   Genes: NODE_84_length_7530_cov_1_326848_2

28. Diacylglycerol kinase (n-C16:0), EC 2.7.1.107
   1,2-Diacyl-sn-glycerol (dihexadecanoyl, n-C16:0) + ATP -> ADP + H+ + 1,2-dihexadecanoyl-sn-glycerol 3-phosphate  (cytosol)

29. CDP-diacylglycerol synthetase (n-C16:0), EC 2.7.7.41
   CTP + H+ + 1,2-dihexadecanoyl-sn-glycerol 3-phosphate -> CDP-1,2-dihexadecanoylglycerol + Diphosphate  (cytosol)
   Genes: NODE_142_length_6319_cov_1_625601_4 or NODE_84_length_7530_cov_1_326848_4

30. Phosphatidylglycerol synthase (n-C16:0), EC 2.7.8.5
   CDP-1,2-dihexadecanoylglycerol + Glycerol 3-phosphate -> CMP + H+ + Phosphatidylglycerophosphate (dihexadecanoyl, n-C16:0)  (cytosol)
   Genes: NODE_1131_length_2457_cov_2_093697_2

31. Phosphatidylglycerol phosphate phosphatase (n-C16:0), EC 3.1.3.27
   H2O + Phosphatidylglycerophosphate (dihexadecanoyl, n-C16:0) -> Phosphatidylglycerol (dihexadecanoyl, n-C16:0) + Phosphate  (cytosol)
   Genes: NODE_84_length_7530_cov_1_326848_2

32. Diacylglycerol kinase (n-C18:0)
   1,2-Diacyl-sn-glycerol (dioctadecanoyl, n-C18:0) + ATP -> ADP + H+ + 1,2-dioctadecanoyl-sn-glycerol 3-phosphate  (cytosol)

33. CDP-diacylglycerol synthetase (n-C18:0), EC 2.7.7.41
   CTP + H+ + 1,2-dioctadecanoyl-sn-glycerol 3-phosphate -> CDP-1,2-dioctadecanoylglycerol + Diphosphate  (cytosol)
   Genes: NODE_142_length_6319_cov_1_625601_4 or NODE_84_length_7530_cov_1_326848_4

34. Phosphatidylglycerol synthase (n-C18:0), EC 2.7.8.5
   CDP-1,2-dioctadecanoylglycerol + Glycerol 3-phosphate -> CMP + H+ + Phosphatidylglycerophosphate (dioctadecanoyl, n-C18:0)  (cytosol)
   Genes: NODE_1131_length_2457_cov_2_093697_2

35. Phosphatidylglycerol phosphate phosphatase (n-C18:0), EC 3.1.3.27
   H2O + Phosphatidylglycerophosphate (dioctadecanoyl, n-C18:0) -> Phosphatidylglycerol (dioctadecanoyl, n-C18:0) + Phosphate  (cytosol)
   Genes: NODE_84_length_7530_cov_1_326848_2

36. Diacylglycerol kinase (n-C18:1)
   1,2-Diacyl-sn-glycerol (dioctadec-11-enoyl, n-C18:1) + ATP -> ADP + H+ + 1,2-dioctadec-11-enoyl-sn-glycerol 3-phosphate  (cytosol)

37. CDP-diacylglycerol synthetase (n-C18:1), EC 2.7.7.41
   CTP + H+ + 1,2-dioctadec-11-enoyl-sn-glycerol 3-phosphate -> CDP-1,2-dioctadec-11-enoylglycerol + Diphosphate  (cytosol)
   Genes: NODE_142_length_6319_cov_1_625601_4 or NODE_84_length_7530_cov_1_326848_4

38. Phosphatidylglycerol synthase (n-C18:1), EC 2.7.8.5
   CDP-1,2-dioctadec-11-enoylglycerol + Glycerol 3-phosphate -> CMP + H+ + Phosphatidylglycerophosphate (dioctadec-11-enoyl, n-C18:1)  (cytosol)
   Genes: NODE_1131_length_2457_cov_2_093697_2

39. Phosphatidylglycerol phosphate phosphatase (n-C18:1), EC 3.1.3.27
   H2O + Phosphatidylglycerophosphate (dioctadec-11-enoyl, n-C18:1) -> Phosphatidylglycerol (dioctadec-11-enoyl, n-C18:1) + Phosphate  (cytosol)
   Genes: NODE_84_length_7530_cov_1_326848_2

40. Glycerol 3 phosphate dehydrogenase  NAD, EC 1.1.1.8, 1.1.1.94
   Dihydroxyacetone phosphate + H+ + Nicotinamide adenine dinucleotide - reduced <-> Glycerol 3-phosphate + Nicotinamide adenine dinucleotide  (cytosol)
   Genes: NODE_1224_length_2337_cov_1_677434_2 or NODE_476_length_4064_cov_2_481314_5

41. Glycerol-3-phosphate acyltransferase (C12:0), EC 2.3.1.15
   Dodecanoyl-ACP (n-C12:0ACP) + Glycerol 3-phosphate -> 1-dodecanoyl-sn-glycerol 3-phosphate + Acyl carrier protein  (cytosol)
   Genes: NODE_34_length_9479_cov_2_413423_9

42. Glycerol-3-phosphate acyltransferase (C14:1), EC 2.3.1.15
   Glycerol 3-phosphate + Cis-tetradec-7-enoyl-[acyl-carrier protein] (n-C14:1) -> 1-tetradec-7-enoyl-sn-glycerol 3-phosphate + Acyl carrier protein  (cytosol)
   Genes: NODE_34_length_9479_cov_2_413423_9

43. 1-tetradec-7-enoyl-sn-glycerol 3-phosphate O-acyltransferase (n-C14:1), EC 2.3.1.51
   1-tetradec-7-enoyl-sn-glycerol 3-phosphate + Cis-tetradec-7-enoyl-[acyl-carrier protein] (n-C14:1) -> Acyl carrier protein + 1,2-ditetradec-7-enoyl-sn-glycerol 3-phosphate  (cytosol)

44. CDP-diacylglycerol synthetase (n-C14:1), EC 2.7.7.41
   CTP + H+ + 1,2-ditetradec-7-enoyl-sn-glycerol 3-phosphate -> CDP-1,2-ditetradec-7-enoylglycerol + Diphosphate  (cytosol)
   Genes: NODE_142_length_6319_cov_1_625601_4 or NODE_84_length_7530_cov_1_326848_4

45. Phosphatidylglycerol synthase (n-C14:1)
   CDP-1,2-ditetradec-7-enoylglycerol + Glycerol 3-phosphate -> CMP + H+ + Phosphatidylglycerophosphate (ditetradec-7-enoyl, n-C14:1)  (cytosol)
   Genes: NODE_1131_length_2457_cov_2_093697_2

46. Phosphatidylglycerol phosphate phosphatase (n-C14:1)
   H2O + Phosphatidylglycerophosphate (ditetradec-7-enoyl, n-C14:1) -> Phosphatidylglycerol (ditetradec-7-enoyl, n-C14:1) + Phosphate  (cytosol)
   Genes: NODE_84_length_7530_cov_1_326848_2

47. Phosphatidylserine syntase (n-C14:1)
   CDP-1,2-ditetradec-7-enoylglycerol + L-Serine -> CMP + H+ + Phosphatidylserine (ditetradec-7-enoyl, n-C14:1)  (cytosol)
   Genes: NODE_211_length_5621_cov_2_123196_2

48. Phosphatidylserine decarboxylase (n-C14:1)
   H+ + Phosphatidylserine (ditetradec-7-enoyl, n-C14:1) -> CO2 + Phosphatidylethanolamine (ditetradec-7-enoyl, n-C14:1)  (cytosol)
   Genes: NODE_1197_length_2371_cov_2_275501_1 or NODE_211_length_5621_cov_2_123196_3

49. Glycerol-3-phosphate acyltransferase (C16:1), EC 2.3.1.15
   Glycerol 3-phosphate + Cis-hexadec-9-enoyl-[acyl-carrier protein] (n-C16:1) -> 1-hexadec-9-enoyl-sn-glycerol 3-phosphate + Acyl carrier protein  (cytosol)
   Genes: NODE_34_length_9479_cov_2_413423_9

50. Glycerophosphodiester phosphodiesterase (Glycerophosphocholine), EC 3.1.4.2, 3.1.4.46
   Sn-Glycero-3-phosphocholine + H2O -> Choline + Glycerol 3-phosphate + H+  (cytosol)
   Genes: NODE_1506_length_2049_cov_2_301724_1 or NODE_563_length_3730_cov_1_501506_2

51. Glycerophosphodiester phosphodiesterase (Glycerophosphoglycerol), EC 3.1.4.46
   Glycerophosphoglycerol + H2O -> Glycerol 3-phosphate + Glycerol + H+  (cytosol)
   Genes: NODE_1506_length_2049_cov_2_301724_1

52. Lysophospholipase L2 (2-acylglycerophosphoethanolamine, n-C14:1)
   2-Acyl-sn-glycero-3-phosphoethanolamine (n-C14:1) + H2O -> Sn-Glycero-3-phosphoethanolamine + H+ + Tetradecenoate (n-C14:1)  (cytosol)

53. Glycerophosphodiester phosphodiesterase (Glycerophosphoethanolamine), EC 3.1.4.2, 3.1.4.46
   Sn-Glycero-3-phosphoethanolamine + H2O -> Ethanolamine + Glycerol 3-phosphate + H+  (cytosol)
   Genes: NODE_1506_length_2049_cov_2_301724_1 or NODE_563_length_3730_cov_1_501506_2

54. Lysophospholipase L2 (2-acylglycerophosphoethanolamine, n-C16:1)
   2-Acyl-sn-glycero-3-phosphoethanolamine (n-C16:1) + H2O -> Sn-Glycero-3-phosphoethanolamine + H+ + Hexadecenoate (n-C16:1)  (cytosol)

55. 2-acyl-glycerophospho-ethanolamine acyltransferase (n-C16:1)
   2-Acyl-sn-glycero-3-phosphoethanolamine (n-C16:1) + ATP + Hexadecenoate (n-C16:1) -> AMP + Phosphatidylethanolamine (dihexadec-9enoyl, n-C16:1) + Diphosphate  (cytosol)
   Genes: NODE_142_length_6319_cov_1_625601_3

56. Phosphatidylglycerol phosphate phosphatase (periplasm, n-C14:0), EC 3.1.3.27
   H2O + Phosphatidylglycerophosphate (didodecanoyl, n-C12:0) -> Phosphatidylglycerol (didodecanoyl, n-C12:0) + Phosphate  (periplasm)
   Genes: NODE_84_length_7530_cov_1_326848_2

57. Cardiolipin synthase (periplasmic, n-C12:0)
   2 Phosphatidylglycerol (didodecanoyl, n-C12:0) <-> Cardiolipin (tetradodecanoyl, n-C12:0) + Glycerol  (periplasm)
   Genes: NODE_1188_length_2389_cov_1_092561_4

58. Cardiolipin hydrolase (periplasm, n-C12:0)
   Cardiolipin (tetradodecanoyl, n-C12:0) + H2O -> H+ + 1,2-didodecanoyl-sn-glycerol 3-phosphate + Phosphatidylglycerol (didodecanoyl, n-C12:0)  (periplasm)

59. Phospholipase A2 (phosphatidate, n-C12:0) (periplasm), EC 3.1.1.4
   H2O + 1,2-didodecanoyl-sn-glycerol 3-phosphate -> 1-dodecanoyl-sn-glycerol 3-phosphate + Dodecanoate (n-C12:0) + H+  (periplasm)

60. Lysophospholipase L1 (2-acylglycerophosphotidate, n-C12:0) (periplasm), EC 3.1.1.5
   1-dodecanoyl-sn-glycerol 3-phosphate + H2O -> Dodecanoate (n-C12:0) + Glycerol 3-phosphate + H+  (periplasm)

61. Cardiolipin synthase (periplasmic, n-C14:0)
   2 Phosphatidylglycerol (ditetradecanoyl, n-C14:0) <-> Cardiolipin (tetratetradecanoyl, n-C14:0) + Glycerol  (periplasm)
   Genes: NODE_1188_length_2389_cov_1_092561_4

62. Cardiolipin hydrolase (periplasm, n-C14:0)
   Cardiolipin (tetratetradecanoyl, n-C14:0) + H2O -> H+ + 1,2-ditetradecanoyl-sn-glycerol 3-phosphate + Phosphatidylglycerol (ditetradecanoyl, n-C14:0)  (periplasm)

63. Phosphatidate phosphatase (periplasmic, n-C14:0)
   H2O + 1,2-ditetradecanoyl-sn-glycerol 3-phosphate -> 1,2-Diacyl-sn-glycerol (ditetradecanoyl, n-C14:0) + Phosphate  (periplasm)

64. Cardiolipin synthase (periplasmic, n-C14:1)
   2 Phosphatidylglycerol (ditetradec-7-enoyl, n-C14:1) <-> Cardiolipin (tetratetradec-7-enoyl, n-C14:1) + Glycerol  (periplasm)
   Genes: NODE_1188_length_2389_cov_1_092561_4

65. Cardiolipin hydrolase (periplasm, n-C14:1)
   Cardiolipin (tetratetradec-7-enoyl, n-C14:1) + H2O -> H+ + 1,2-ditetradec-7-enoyl-sn-glycerol 3-phosphate + Phosphatidylglycerol (ditetradec-7-enoyl, n-C14:1)  (periplasm)

66. Phospholipase A2 (phosphatidate, n-C14:1) (periplasm), EC 3.1.1.4
   H2O + 1,2-ditetradec-7-enoyl-sn-glycerol 3-phosphate -> 1-tetradec-7-enoyl-sn-glycerol 3-phosphate + H+ + Tetradecenoate (n-C14:1)  (periplasm)

67. Lysophospholipase L1 (2-acylglycerophosphotidate, n-C14:1) (periplasm), EC 3.1.1.5
   1-tetradec-7-enoyl-sn-glycerol 3-phosphate + H2O -> Glycerol 3-phosphate + H+ + Tetradecenoate (n-C14:1)  (periplasm)

68. Cardiolipin synthase (periplasmic, n-C16:0)
   2 Phosphatidylglycerol (dihexadecanoyl, n-C16:0) <-> Cardiolipin (tetrahexadecanoyl, n-C16:0) + Glycerol  (periplasm)
   Genes: NODE_1188_length_2389_cov_1_092561_4

69. Cardiolipin hydrolase (periplasm, n-C16:0)
   Cardiolipin (tetrahexadecanoyl, n-C16:0) + H2O -> H+ + 1,2-dihexadecanoyl-sn-glycerol 3-phosphate + Phosphatidylglycerol (dihexadecanoyl, n-C16:0)  (periplasm)

70. Phosphatidate phosphatase (periplasmic, n-C16:0), EC 3.1.3.4
   H2O + 1,2-dihexadecanoyl-sn-glycerol 3-phosphate -> 1,2-Diacyl-sn-glycerol (dihexadecanoyl, n-C16:0) + Phosphate  (periplasm)

71. Cardiolipin synthase (periplasmic, n-C16:1)
   2 Phosphatidylglycerol (dihexadec-9-enoyl, n-C16:1) <-> Cardiolipin (tetrahexadec-9-enoyl, n-C16:1) + Glycerol  (periplasm)
   Genes: NODE_1188_length_2389_cov_1_092561_4

72. Cardiolipin hydrolase (periplasm, n-C16:1)
   Cardiolipin (tetrahexadec-9-enoyl, n-C16:1) + H2O -> H+ + 1,2-dihexadec-9-enoyl-sn-glycerol 3-phosphate + Phosphatidylglycerol (dihexadec-9-enoyl, n-C16:1)  (periplasm)

73. Phospholipase A2 (phosphatidate, n-C16:1) (periplasm)
   H2O + 1,2-dihexadec-9-enoyl-sn-glycerol 3-phosphate -> 1-hexadec-9-enoyl-sn-glycerol 3-phosphate + H+ + Hexadecenoate (n-C16:1)  (periplasm)

74. Lysophospholipase L1 (2-acylglycerophosphotidate, n-C16:1) (periplasm)
   1-hexadec-9-enoyl-sn-glycerol 3-phosphate + H2O -> Glycerol 3-phosphate + H+ + Hexadecenoate (n-C16:1)  (periplasm)

75. Cardiolipin synthase (periplasmic, n-C18:0)
   2 Phosphatidylglycerol (dioctadecanoyl, n-C18:0) <-> Cardiolipin (tetraoctadecanoyl, n-C18:0) + Glycerol  (periplasm)
   Genes: NODE_1188_length_2389_cov_1_092561_4

76. Cardiolipin hydrolase (periplasm, n-C18:0)
   Cardiolipin (tetraoctadecanoyl, n-C18:0) + H2O -> H+ + 1,2-dioctadecanoyl-sn-glycerol 3-phosphate + Phosphatidylglycerol (dioctadecanoyl, n-C18:0)  (periplasm)

77. Phosphatidate phosphatase (periplasmic, n-C18:0)
   H2O + 1,2-dioctadecanoyl-sn-glycerol 3-phosphate -> 1,2-Diacyl-sn-glycerol (dioctadecanoyl, n-C18:0) + Phosphate  (periplasm)

78. Cardiolipin synthase (periplasmic, n-C18:1)
   2 Phosphatidylglycerol (dioctadec-11-enoyl, n-C18:1) <-> Cardiolipin (tetraoctadec-11-enoyl, n-C18:1) + Glycerol  (periplasm)
   Genes: NODE_1188_length_2389_cov_1_092561_4

79. Cardiolipin hydrolase (periplasm, n-C18:1)
   Cardiolipin (tetraoctadec-11-enoyl, n-C18:1) + H2O -> H+ + 1,2-dioctadec-11-enoyl-sn-glycerol 3-phosphate + Phosphatidylglycerol (dioctadec-11-enoyl, n-C18:1)  (periplasm)

80. Phosphatidate phosphatase (periplasmic, n-C18:1)
   H2O + 1,2-dioctadec-11-enoyl-sn-glycerol 3-phosphate -> 1,2-Diacyl-sn-glycerol (dioctadec-11-enoyl, n-C18:1) + Phosphate  (periplasm)

81. Phosphatidylglycerol phosphate phosphatase (periplasm, n-C14:0)
   H2O + Phosphatidylglycerophosphate (ditetradecanoyl, n-C14:0) -> Phosphatidylglycerol (ditetradecanoyl, n-C14:0) + Phosphate  (periplasm)
   Genes: NODE_84_length_7530_cov_1_326848_2

82. Phosphatidylglycerol phosphate phosphatase (periplasm, n-C14:1)
   H2O + Phosphatidylglycerophosphate (ditetradec-7-enoyl, n-C14:1) -> Phosphatidylglycerol (ditetradec-7-enoyl, n-C14:1) + Phosphate  (periplasm)
   Genes: NODE_84_length_7530_cov_1_326848_2

83. Phosphatidylglycerol phosphate phosphatase (periplasm, n-C16:0), EC 3.1.3.27
   H2O + Phosphatidylglycerophosphate (dihexadecanoyl, n-C16:0) -> Phosphatidylglycerol (dihexadecanoyl, n-C16:0) + Phosphate  (periplasm)
   Genes: NODE_84_length_7530_cov_1_326848_2

84. Phosphatidylglycerol phosphate phosphatase (periplasm, n-C16:1), EC 3.1.3.27
   H2O + Phosphatidylglycerophosphate (dihexadec-9-enoyl, n-C16:1) -> Phosphatidylglycerol (dihexadec-9-enoyl, n-C16:1) + Phosphate  (periplasm)
   Genes: NODE_84_length_7530_cov_1_326848_2

85. Phosphatidylglycerol phosphate phosphatase (periplasm, n-C18:0), EC 3.1.3.27
   H2O + Phosphatidylglycerophosphate (dioctadecanoyl, n-C18:0) -> Phosphatidylglycerol (dioctadecanoyl, n-C18:0) + Phosphate  (periplasm)
   Genes: NODE_84_length_7530_cov_1_326848_2

86. Phosphatidylglycerol phosphate phosphatase (periplasm, n-C18:1), EC 3.1.3.27
   H2O + Phosphatidylglycerophosphate (dioctadec-11-enoyl, n-C18:1) -> Phosphatidylglycerol (dioctadec-11-enoyl, n-C18:1) + Phosphate  (periplasm)
   Genes: NODE_84_length_7530_cov_1_326848_2

87. Phospholipase A1 (phosphatidylethanolamine, n-C14:0) (periplasm)
   H2O + Phosphatidylethanolamine (ditetradecanoyl, n-C14:0) -> 2-Acyl-sn-glycero-3-phosphoethanolamine (n-C14:0) + H+ + Tetradecanoate (n-C14:0)  (periplasm)

88. Phospholipase A1 (phosphatidylethanolamine, n-C14:1) (periplasm)
   H2O + Phosphatidylethanolamine (ditetradec-7-enoyl, n-C14:1) -> 2-Acyl-sn-glycero-3-phosphoethanolamine (n-C14:1) + H+ + Tetradecenoate (n-C14:1)  (periplasm)

89. Phospholipase A1 (phosphatidylethanolamine, n-C16:0) (periplasm), EC 3.1.1.32
   H2O + Phosphatidylethanolamine (dihexadecanoyl, n-C16:0) -> 2-Acyl-sn-glycero-3-phosphoethanolamine (n-C16:0) + H+ + Hexadecanoate (n-C16:0)  (periplasm)

90. Phospholipase A1 (phosphatidylethanolamine, n-C16:1) (periplasm)
   H2O + Phosphatidylethanolamine (dihexadec-9enoyl, n-C16:1) -> 2-Acyl-sn-glycero-3-phosphoethanolamine (n-C16:1) + H+ + Hexadecenoate (n-C16:1)  (periplasm)

91. Phospholipase A1 (phosphatidylethanolamine, n-C18:0) (periplasm), EC 3.1.1.32
   H2O + Phosphatidylethanolamine (dioctadecanoyl, n-C18:0) -> 2-Acyl-sn-glycero-3-phosphoethanolamine (n-C18:0) + H+ + Octadecanoate (n-C18:0)  (periplasm)

92. Phospholipase A1 (phosphatidylethanolamine, n-C18:1) (periplasm)
   H2O + Phosphatidylethanolamine (dioctadec-11-enoyl, n-C18:1) -> 2-Acyl-sn-glycero-3-phosphoethanolamine (n-C18:1) + H+ + Octadecenoate (n-C18:1)  (periplasm)

93. Phospholipase A2 (phosphatidylethanolamine, n-C12:0) (periplasm)
   H2O + Phosphatidylethanolamine (didodecanoyl, n-C12:0) -> 1-Acyl-sn-glycero-3-phosphoethanolamine (n-C12:0) + Dodecanoate (n-C12:0) + H+  (periplasm)

94. Lysophospholipase L1 (2-acylglycerophosphoethanolamine, n-C12:0) (periplasm)
   1-Acyl-sn-glycero-3-phosphoethanolamine (n-C12:0) + H2O -> Dodecanoate (n-C12:0) + Sn-Glycero-3-phosphoethanolamine + H+  (periplasm)

Subsystem: Glycerophospholipid metabolism